AGORA2 Escherichia coli 93 001: genome-scale metabolic model of Escherichia coli 93 001 (version 2.01)
AGORA2 reconstructs the metabolism of human-associated microbes: drafts from KBase/ModelSEED refined with the DEMETER pipeline (Heinken et al. 2023, PMID 36658342).

The model has 3582 reactions, 3123 metabolites and 1381 genes. Metabolites by compartment: cytosol 2013, extracellular space 555, periplasm 555.

Subsystems (reactions, genes):
- Transport, periplasmatic: 1140, 0
- Exchange/demand reaction: 575, 119
- Glycerophospholipid metabolism: 209, 78
- Drug metabolism: 184, 4
- Fatty acid synthesis: 132, 13
- Nucleotide interconversion: 86, 72
- Arginine and proline metabolism: 45, 73
- Cell wall biosynthesis: 39, 36
- Reactions with no subsystem: 39, 21
- Glycolysis/gluconeogenesis: 38, 62
- Pyruvate metabolism: 35, 68
- Xenobiotics metabolism: 34, 39
- Phenylalanine metabolism: 33, 36
- Fructose and mannose metabolism: 33, 57
- Valine, leucine, and isoleucine metabolism: 32, 35
- Methionine and cysteine metabolism: 30, 42
- Lipopolysaccharide biosynthesis: 30, 33
- Folate metabolism: 29, 32
- Ubiquinone and other terpenoid-quinone biosynthesis: 28, 18
- Pentose phosphate pathway: 27, 36
- Pentose and glucuronate interconversions: 27, 44
- Starch and sucrose metabolism: 27, 28
- Citric acid cycle: 24, 36
- Flavonoid, isoflavonoid, and polyphenol metabolism: 24, 21
- Pyrimidine synthesis: 23, 22
- Lysine metabolism: 21, 22
- Fatty acid oxidation: 21, 21
- Vitamin B12 metabolism: 21, 16
- Glycine, serine, alanine, and threonine metabolism: 21, 32
- NAD metabolism: 20, 26
- Terpenoid backbone biosynthesis: 20, 17
- Biotin metabolism: 19, 13
- Propanoate metabolism: 18, 32
- Tryptophan metabolism: 18, 25
- Aminosugar metabolism: 18, 29
- Peptide metabolism: 18, 11
- Purine catabolism: 17, 25
- Histidine metabolism: 17, 21
- Glyoxylate and dicarboxylate metabolism: 16, 34
- Miscellaneous: 16, 31
- Vitamin B6 metabolism: 15, 21
- Vitamin B2 metabolism: 15, 20
- Thiamine metabolism: 15, 22
- Galactose metabolism: 15, 21
- Pyrimidine catabolism: 14, 17
- Alanine and aspartate metabolism: 14, 19
- CoA synthesis: 13, 12
- Purine synthesis: 13, 13
- Sphingolipid metabolism: 13, 8
- Glutathione metabolism: 12, 24
- Glutamate metabolism: 12, 20
- Sulfur metabolism: 12, 21
- Inositol phosphate metabolism: 11, 10
- Tyrosine metabolism: 9, 15
- Urea cycle: 9, 19
- Heme synthesis: 9, 11
- Ascorbate and aldarate metabolism: 8, 13
- Butanoate metabolism: 8, 7
- Beta-alanine metabolism: 8, 18
- N-glycan degradation: 8, 9
- Nitrogen metabolism: 7, 6
- Bile acid metabolism: 6, 2
- Plant polysaccharide degradation: 6, 5
- Nucleotide sugar metabolism: 6, 10
- Others: 6, 8
- Methane metabolism: 5, 6
- Cholesterol metabolism: 5, 6
- O-glycan degradation: 5, 3
- Naphthalene degradation: 5, 3
- Unassigned: 5, 8
- Aminobenzoate degradation: 4, 7
- Nucleotide salvage pathway: 4, 6
- Phenylpropanoid biosynthesis: 4, 2
- Squalene and cholesterol synthesis: 4, 7
- Geraniol degradation: 4, 8
- Vitamin A metabolism: 4, 9
- Fluorobenzoate degradation: 3, 1
- Benzoate degradation: 3, 2
- Tetrahydrobiopterin metabolism: 3, 2
- Primary amine metabolism: 3, 4
- Fatty acid biosynthesis: 3, 2
- Taurine and hypotaurine metabolism: 3, 7
- ROS detoxification: 3, 12
- Polycyclic aromatic hydrocarbon degradation: 2, 1
- Zeatin biosynthesis: 2, 2
- Toluene degradation: 2, 3
- Atrazine degradation: 2, 2
- Oxidative phosphorylation: 2, 3
- Steroid metabolism: 2, 4
- Biosynthesis of siderophore group nonribosomal peptides: 2, 3
- Polyketide sugar unit biosynthesis: 2, 2
- Diterpenoid biosynthesis: 2, 1
- tRNA Charging: 2, 3
- Bile acid synthesis: 2, 7
- Histone phosphorylation: 2, 5
- Limonene and pinene degradation: 2, 2
- CoA catabolism: 2, 3
- Isoquinoline alkaloid biosynthesis: 2, 3
- Selenoamino acid metabolism: 2, 4
- Carbon fixation pathways in prokaryotes: 1, 4
- Glycine, serine and threonine metabolism: 1, 1
- Transport, extracellular: 1, 0
- C5-branched dibasic acid metabolism: 1, 2
- Nicotine degradation: 1, 1
- Heparan sulfate degradation: 1, 2
- Glycosphingolipid metabolism: 1, 2
- Arachidonic acid metabolism: 1, 2
- D-Arginine and D-ornithine metabolism: 1, 2
- Cyanoamino acid metabolism: 1, 2
- Lipoate metabolism: 1, 1
- Carbon fixation in photosynthetic organisms: 1, 1